Metabolic pathways - Buttiauxella ferragutiae (part 4 of 10)
KEGG pathway bft01100
Organism: Buttiauxella ferragutiae (Prokaryotes > Bacteria > Enterobacteria > Buttiauxella)
Projected from a reference pathway through KEGG orthologs, so not all of it need apply to this organism.

[Und-P-alpha-L-Ara4N biosynthesis, UDP-Glc => UDP-L-Ara4FN => Und-P-alpha-L-Ara4N (module M00761, complete in this genome)]
Step 4: UDP-L-Ara4N <=> UDP-L-Ara4FN. 10-Formyltetrahydrofolate + UDP-L-Ara4N <=> Tetrahydrofolate + UDP-L-Ara4FN (R07660, EC 2.1.2.13). Catalysed by UDP-4-amino-4-deoxy-L-arabinose formyltransferase / UDP-glucuronic acid dehydrogenase (UDP-4-keto-hexauronic acid decarboxylating): arnA.
Step 5: UDP-L-Ara4FN <=> Undecaprenyl phosphate alpha-L-Ara4FN. UDP-L-Ara4FN + di-trans,poly-cis-Undecaprenyl phosphate <=> Undecaprenyl phosphate alpha-L-Ara4FN + UDP (R07661, EC 2.4.2.53). Catalysed by undecaprenyl-phosphate 4-deoxy-4-formamido-L-arabinose transferase: arnC (MNO13_11285).
Step 6: Undecaprenyl phosphate alpha-L-Ara4FN <=> Undecaprenyl phosphate alpha-L-Ara4N. Undecaprenyl phosphate alpha-L-Ara4FN + H2O <=> Undecaprenyl phosphate alpha-L-Ara4N + Formate (R07662, EC 3.5.1.-). Catalysed by undecaprenyl phosphate-alpha-L-ara4FN deformylase: arnD (MNO13_11295).

[Pyrimidine deoxyribonucleotide biosynthesis, UDP => dTTP (module M00938, complete in this genome)]
Step 1: UDP <=> dUDP. Reaction R02018 (nrdE, nrdA, nrdF, nrdB), as in step 7 of module M00053.
Step 2: dUDP <=> dUTP. Reaction R02331 (ndk), as in step 8 of module M00053.
Step 3: dUTP <=> dUMP. dUTP + H2O <=> dUMP + Diphosphate (R02100, EC 3.6.1.23). Catalysed by dUTP diphosphatase: dut (MNO13_24050).
Step 4: dUMP <=> dTMP. dUMP + 5,10-Methylenetetrahydrofolate <=> Dihydrofolate + dTMP (R02101, EC 2.1.1.45). Catalysed by thymidylate synthase: thyA (MNO13_04320).
Step 5: dTMP <=> dTDP. ATP + dTMP <=> ADP + dTDP (R02094, EC 2.7.4.9). Catalysed by dTMP kinase: tmk (MNO13_15525).
Step 6: dTDP <=> dTTP. ATP + dTDP <=> ADP + dTTP (R02093, EC 2.7.4.6). Catalysed by nucleoside-diphosphate kinase: ndk.

[Adenine ribonucleotide degradation, AMP => Urate (module M00958, complete in this genome)]
Step 1: AMP <=> IMP. Reaction R00181. No gene is listed for this step.
Step 2: IMP <=> Inosine. IMP + H2O <=> Inosine + Orthophosphate (R01126, EC 3.1.3.5, 3.1.3.-). Catalysed by 5'-nucleotidase: MNO13_17770; 5'/3'-nucleotidase: surE (MNO13_04665); 5'-nucleotidase / UDP-sugar diphosphatase: ushA (MNO13_18720); GMP/IMP 5'-nucleotidase: yrfG (MNO13_01510).
Step 3: From the substrate of step 1: AMP <=> Adenosine. AMP + H2O <=> Adenosine + Orthophosphate (R00183, EC 3.1.3.5). Catalysed by 5'-nucleotidase: MNO13_17770; 5'/3'-nucleotidase: surE; 5'-nucleotidase / UDP-sugar diphosphatase: ushA.
Step 4: Adenosine <=> Inosine. Adenosine + H2O <=> Inosine + Ammonia (R01560, EC 3.5.4.4). Catalysed by adenosine deaminase: add (MNO13_09660), add (MNO13_13905); purine-nucleoside/S-methyl-5'-thioadenosine phosphorylase / adenosine deaminase: pgeF (MNO13_05375).
Step 5: Inosine <=> Hypoxanthine. Inosine + Orthophosphate <=> Hypoxanthine + alpha-D-Ribose 1-phosphate (R01863, EC 2.4.2.1). Catalysed by purine-nucleoside phosphorylase: xapA (MNO13_16970); purine-nucleoside phosphorylase: deoD (MNO13_03080), deoD (MNO13_09650); purine-nucleoside/S-methyl-5'-thioadenosine phosphorylase / adenosine deaminase: pgeF; purine/pyrimidine-nucleoside phosphorylase: ppnP (MNO13_19265).
Step 6: Hypoxanthine <=> Xanthine. Hypoxanthine + NAD+ + H2O <=> Xanthine + NADH + H+ (R01768, EC 1.17.1.4). Catalysed by xanthine dehydrogenase molybdenum-binding subunit: xdhA (MNO13_15665); xanthine dehydrogenase FAD-binding subunit: xdhB (MNO13_15670); xanthine dehydrogenase iron-sulfur-binding subunit: xdhC (MNO13_15675); xanthine dehydrogenase small subunit: xdhA (MNO13_11645); xanthine dehydrogenase large subunit: xdhB (MNO13_11650).
Step 7: Xanthine <=> Urate. Xanthine + NAD+ + H2O <=> Urate + NADH + H+ (R02103, EC 1.17.1.4). Catalysed by xanthine dehydrogenase molybdenum-binding subunit: xdhA; xanthine dehydrogenase FAD-binding subunit: xdhB; xanthine dehydrogenase iron-sulfur-binding subunit: xdhC; xanthine dehydrogenase small subunit: xdhA; xanthine dehydrogenase large subunit: xdhB.

[Ornithine biosynthesis, glutamate => ornithine (module M00028, complete in this genome)]
Step 1: L-Glutamate <=> N-Acetyl-L-glutamate. Acetyl-CoA + L-Glutamate <=> CoA + N-Acetyl-L-glutamate (R00259, EC 2.3.1.1). Catalysed by amino-acid N-acetyltransferase: argA (MNO13_04365).
Step 2: N-Acetyl-L-glutamate <=> N-Acetyl-L-glutamate 5-phosphate. ATP + N-Acetyl-L-glutamate <=> ADP + N-Acetyl-L-glutamate 5-phosphate (R02649, EC 2.7.2.8). Catalysed by acetylglutamate kinase: argB (MNO13_23715).
Step 3: N-Acetyl-L-glutamate 5-phosphate <=> N-Acetyl-L-glutamate 5-semialdehyde. N-Acetyl-L-glutamate 5-semialdehyde + Orthophosphate + NADP+ <=> N-Acetyl-L-glutamate 5-phosphate + NADPH + H+ (R03443, EC 1.2.1.38). Catalysed by N-acetyl-gamma-glutamyl-phosphate reductase: argC (MNO13_23720).
Step 4: N-Acetyl-L-glutamate 5-semialdehyde <=> N-Acetylornithine. N-Acetylornithine + 2-Oxoglutarate <=> N-Acetyl-L-glutamate 5-semialdehyde + L-Glutamate (R02283, EC 2.6.1.11). Catalysed by acetylornithine/N-succinyldiaminopimelate aminotransferase: MNO13_01680.
Step 5: N-Acetylornithine <=> L-Ornithine. N-Acetylornithine + H2O <=> Acetate + L-Ornithine (R00669, EC 3.5.1.16). Catalysed by acetylornithine deacetylase: argE (MNO13_23725).

[Guanine ribonucleotide biosynthesis, IMP => GDP,GTP (module M00050, complete in this genome)]
Step 1: IMP <=> Xanthosine 5'-phosphate. IMP + NAD+ + H2O <=> Xanthosine 5'-phosphate + NADH + H+ (R01130, EC 1.1.1.205). Catalysed by IMP dehydrogenase: guaB (MNO13_05975).
Step 2: Xanthosine 5'-phosphate <=> GMP. ATP + Xanthosine 5'-phosphate + Ammonia <=> AMP + Diphosphate + GMP (R01230, EC 6.3.5.2). Catalysed by GMP synthase (glutamine-hydrolysing): guaA (MNO13_05980), MNO13_12930. Alternatively: ATP + Xanthosine 5'-phosphate + L-Glutamine + H2O <=> AMP + Diphosphate + GMP + L-Glutamate (R01231, EC 6.3.5.2). Catalysed by GMP synthase (glutamine-hydrolysing): guaA, MNO13_12930.
Step 3: GMP <=> GDP. ATP + GMP <=> ADP + GDP (R00332, EC 2.7.4.8). Catalysed by guanylate kinase: gmk (MNO13_24085).
Step 4: GDP <=> GTP. ATP + GDP <=> ADP + GTP (R00330, EC 2.7.4.6). Catalysed by nucleoside-diphosphate kinase: ndk.

[Pyrimidine ribonucleotide biosynthesis, UMP => UDP/UTP,CDP/CTP (module M00052, complete in this genome)]
Step 1: UMP <=> UDP. ATP + UMP <=> ADP + UDP (R00158, EC 2.7.4.22). Catalysed by uridylate kinase: pyrH (MNO13_19785).
Step 2: UDP <=> UTP. ATP + UDP <=> ADP + UTP (R00156, EC 2.7.4.6). Catalysed by nucleoside-diphosphate kinase: ndk.
Step 3: UTP <=> CTP. ATP + UTP + Ammonia <=> ADP + Orthophosphate + CTP (R00571, EC 6.3.4.2). Catalysed by CTP synthase: pyrG (MNO13_04535). Alternatively: ATP + UTP + L-Glutamine + H2O <=> ADP + Orthophosphate + CTP + L-Glutamate (R00573, EC 6.3.4.2). Catalysed by CTP synthase: pyrG.
Step 4: CTP <=> CDP. ATP + CDP <=> ADP + CTP (R00570, EC 2.7.4.6). Catalysed by nucleoside-diphosphate kinase: ndk.

[Glucuronate degradation, glucuronate => pyruvate + glyceraldehyde-3P (module M00061, complete in this genome)]
Step 1: D-Glucuronate <=> D-Fructuronate (R01482, EC 5.3.1.12). Catalysed by glucuronate isomerase: uxaC (MNO13_21420).
Step 2: D-Fructuronate <=> D-Mannonate. D-Mannonate + NAD+ <=> D-Fructuronate + NADH + H+ (R02454, EC 1.1.1.57). Catalysed by fructuronate reductase: MNO13_11625.
Step 3: D-Mannonate <=> 2-Dehydro-3-deoxy-D-gluconate. D-Mannonate <=> 2-Dehydro-3-deoxy-D-gluconate + H2O (R05606, EC 4.2.1.8). Catalysed by mannonate dehydratase: uxuA (MNO13_07355); mannonate dehydratase: rspA (MNO13_11610), MNO13_18875.
Step 4: 2-Dehydro-3-deoxy-D-gluconate <=> 2-Dehydro-3-deoxy-6-phospho-D-gluconate. ATP + 2-Dehydro-3-deoxy-D-gluconate <=> ADP + 2-Dehydro-3-deoxy-6-phospho-D-gluconate (R01541, EC 2.7.1.45). Catalysed by 2-dehydro-3-deoxygluconokinase: MNO13_00475, MNO13_01065.
Step 5: 2-Dehydro-3-deoxy-6-phospho-D-gluconate <=> Pyruvate + D-Glyceraldehyde 3-phosphate. 2-Dehydro-3-deoxy-6-phospho-D-gluconate <=> D-Glyceraldehyde 3-phosphate + Pyruvate (R05605, EC 4.1.2.14). Catalysed by 2-dehydro-3-deoxyphosphogluconate aldolase / (4S)-4-hydroxy-2-oxoglutarate aldolase: MNO13_10805.

[ADP-LDmanHep biosynthesis, sedoheptulose-7P => ADP-LDmanHep (module M00064, complete in this genome)]
Step 1: Sedoheptulose 7-phosphate <=> D-glycero-beta-D-manno-Heptose 7-phosphate (R05645, EC 5.3.1.28). Catalysed by D-sedoheptulose 7-phosphate isomerase: lpcA (MNO13_19470).
Step 2: D-glycero-beta-D-manno-Heptose 7-phosphate <=> D-glycero-beta-D-manno-Heptose 1,7-bisphosphate. ATP + D-glycero-beta-D-manno-Heptose 7-phosphate <=> ADP + D-glycero-beta-D-manno-Heptose 1,7-bisphosphate (R05646, EC 2.7.1.167). Catalysed by D-beta-D-heptose 7-phosphate kinase / D-beta-D-heptose 1-phosphate adenosyltransferase: hldE (MNO13_20730).
Step 3: D-glycero-beta-D-manno-Heptose 1,7-bisphosphate <=> D-glycero-beta-D-manno-Heptose 1-phosphate. D-glycero-beta-D-manno-Heptose 1,7-bisphosphate + H2O <=> D-glycero-beta-D-manno-Heptose 1-phosphate + Orthophosphate (R05647, EC 3.1.3.82). Catalysed by D-glycero-D-manno-heptose 1,7-bisphosphate phosphatase: gmhB (MNO13_19635).
Step 4: D-glycero-beta-D-manno-Heptose 1-phosphate <=> ADP-D-glycero-beta-D-manno-heptose. ATP + D-glycero-beta-D-manno-Heptose 1-phosphate <=> Diphosphate + ADP-D-glycero-beta-D-manno-heptose (R05644, EC 2.7.7.70). Catalysed by D-beta-D-heptose 7-phosphate kinase / D-beta-D-heptose 1-phosphate adenosyltransferase: hldE.
Step 5: ADP-D-glycero-beta-D-manno-heptose <=> ADP-L-glycero-beta-D-manno-heptose (R05176, EC 5.1.3.20). Catalysed by ADP-L-glycero-D-manno-heptose 6-epimerase: rfaD (MNO13_23955).

[Histidine degradation, histidine => N-formiminoglutamate => glutamate (module M00045, complete in this genome)]
Step 1: L-Histidine <=> Urocanate. L-Histidine <=> Urocanate + Ammonia (R01168, EC 4.3.1.3). Catalysed by histidine ammonia-lyase: hutH (MNO13_14820).
Step 2: Urocanate <=> 4-Imidazolone-5-propanoate. 4-Imidazolone-5-propanoate <=> Urocanate + H2O (R02914, EC 4.2.1.49). Catalysed by urocanate hydratase: MNO13_14815.
Step 3: 4-Imidazolone-5-propanoate <=> N-Formimino-L-glutamate. 4-Imidazolone-5-propanoate + H2O <=> N-Formimino-L-glutamate (R02288, EC 3.5.2.7). Catalysed by imidazolonepropionase: hutI (MNO13_14840).
Step 4: N-Formimino-L-glutamate <=> N-Formyl-L-glutamate. N-Formimino-L-glutamate + H2O <=> N-Formyl-L-glutamate + Ammonia (R02286, EC 3.5.3.13). Catalysed by formimidoylglutamate deiminase: MNO13_14835.
Step 5: N-Formyl-L-glutamate <=> L-Glutamate. N-Formyl-L-glutamate + H2O <=> Formate + L-Glutamate (R00525, EC 3.5.1.68). Catalysed by N-formylglutamate deformylase: hutG (MNO13_14845).

[NAD biosynthesis, aspartate => quinolinate => NAD (module M00115, complete in this genome)]
Step 1: L-Aspartate <=> Iminoaspartate. L-Aspartate + Oxygen <=> Iminoaspartate + Hydrogen peroxide (R00481, EC 1.4.3.16). Catalysed by L-aspartate oxidase: nadB (MNO13_05460).
Step 2: Iminoaspartate <=> Quinolinate. Quinolinate + 2 H2O + Orthophosphate <=> Iminoaspartate + Glycerone phosphate (R04292, EC 2.5.1.72). Catalysed by quinolinate synthase: nadA (MNO13_07165).
Step 3: Quinolinate <=> Nicotinate D-ribonucleotide. Nicotinate D-ribonucleotide + Diphosphate + CO2 <=> Quinolinate + 5-Phospho-alpha-D-ribose 1-diphosphate (R03348, EC 2.4.2.19). Catalysed by nicotinate-nucleotide pyrophosphorylase (carboxylating): nadC (MNO13_20100).
Step 4: Nicotinate D-ribonucleotide <=> Deamino-NAD+. ATP + Nicotinate D-ribonucleotide <=> Diphosphate + Deamino-NAD+ (R03005, EC 2.7.7.1, 2.7.7.18). Catalysed by nicotinate-nucleotide adenylyltransferase: nadD (MNO13_17935); HTH-type transcriptional regulator, transcriptional repressor of NAD biosynthesis genes: nadR (MNO13_03110).
Step 5: Deamino-NAD+ <=> NAD+. ATP + Deamino-NAD+ + Ammonia <=> AMP + Diphosphate + NAD+ (R00189, EC 6.3.1.5). Catalysed by NAD+ synthase: nadE (MNO13_14805).

[Pantothenate biosynthesis, valine/L-aspartate => pantothenate (module M00119, complete in this genome)]
Step 1: L-Valine <=> 3-Methyl-2-oxobutanoic acid. Reaction R01214 (MNO13_23600), as in step 5 of module M00019.
Step 2: 3-Methyl-2-oxobutanoic acid <=> 2-Dehydropantoate. 5,10-Methylenetetrahydrofolate + 3-Methyl-2-oxobutanoic acid + H2O <=> Tetrahydrofolate + 2-Dehydropantoate (R01226, EC 2.1.2.11). Catalysed by 3-methyl-2-oxobutanoate hydroxymethyltransferase: panB (MNO13_19940).
Step 3: 2-Dehydropantoate <=> (R)-Pantoate. (R)-Pantoate + NADP+ <=> 2-Dehydropantoate + NADPH + H+ (R02472, EC 1.1.1.169). Catalysed by 2-dehydropantoate 2-reductase: panE (MNO13_19070).
Step 4: New starting compound: L-Aspartate <=> beta-Alanine. L-Aspartate <=> beta-Alanine + CO2 (R00489, EC 4.1.1.11, 4.1.1.15). Catalysed by aspartate 1-decarboxylase: panD (MNO13_19950); glutamate decarboxylase: MNO13_22415.
Step 5: (R)-Pantoate + beta-Alanine <=> Pantothenate. ATP + (R)-Pantoate + beta-Alanine <=> AMP + Diphosphate + Pantothenate (R02473, EC 6.3.2.1). Catalysed by pantoate--beta-alanine ligase: panC (MNO13_19945).

[Coenzyme A biosynthesis, pantothenate => CoA (module M00120, complete in this genome)]
Step 1: Pantothenate <=> D-4'-Phosphopantothenate. ATP + Pantothenate <=> ADP + D-4'-Phosphopantothenate (R03018, EC 2.7.1.33). Catalysed by type I pantothenate kinase: coaA (MNO13_23200).
Step 2: D-4'-Phosphopantothenate <=> (R)-4'-Phosphopantothenoyl-L-cysteine. CTP + D-4'-Phosphopantothenate + L-Cysteine <=> CMP + Diphosphate + (R)-4'-Phosphopantothenoyl-L-cysteine (R04231, EC 6.3.2.5). Catalysed by phosphopantothenoylcysteine decarboxylase / phosphopantothenate---cysteine ligase: coaBC (MNO13_24045).
Step 3: (R)-4'-Phosphopantothenoyl-L-cysteine <=> Pantetheine 4'-phosphate. (R)-4'-Phosphopantothenoyl-L-cysteine <=> Pantetheine 4'-phosphate + CO2 (R03269, EC 4.1.1.36). Catalysed by phosphopantothenoylcysteine decarboxylase / phosphopantothenate---cysteine ligase: coaBC.
Step 4: Pantetheine 4'-phosphate <=> Dephospho-CoA. ATP + Pantetheine 4'-phosphate <=> Diphosphate + Dephospho-CoA (R03035, EC 2.7.7.3). Catalysed by pantetheine-phosphate adenylyltransferase: coaD (MNO13_24020).
Step 5: Dephospho-CoA <=> CoA. ATP + Dephospho-CoA <=> ADP + CoA (R00130, EC 2.7.1.24). Catalysed by dephospho-CoA kinase: coaE (MNO13_20125).

[Biotin biosynthesis, pimeloyl-ACP/CoA => biotin (module M00123, complete in this genome)]
Step 1: Pimeloyl-[acyl-carrier protein] <=> 8-Amino-7-oxononanoate. Pimeloyl-[acyl-carrier protein] + L-Alanine <=> 8-Amino-7-oxononanoate + Acyl-carrier protein + CO2 (R10124, EC 2.3.1.47). Catalysed by 8-amino-7-oxononanoate synthase: bioF (MNO13_17390).
Step 2: New starting compound: Pimeloyl-CoA <=> 8-Amino-7-oxononanoate. Pimeloyl-CoA + L-Alanine <=> 8-Amino-7-oxononanoate + CoA + CO2 (R03210, EC 2.3.1.47). Catalysed by 8-amino-7-oxononanoate synthase: bioF.
Step 3: 8-Amino-7-oxononanoate <=> 7,8-Diaminononanoate. S-Adenosyl-L-methionine + 8-Amino-7-oxononanoate <=> S-Adenosyl-4-methylthio-2-oxobutanoate + 7,8-Diaminononanoate (R03231, EC 2.6.1.62). Catalysed by adenosylmethionine---8-amino-7-oxononanoate aminotransferase: bioA (MNO13_17400).
Step 4: 7,8-Diaminononanoate <=> Dethiobiotin. ATP + 7,8-Diaminononanoate + CO2 <=> ADP + Orthophosphate + Dethiobiotin (R03182, EC 6.3.3.3). Catalysed by dethiobiotin synthetase: bioD (MNO13_13970), bioD (MNO13_17380).
Step 5: Dethiobiotin <=> Biotin. Dethiobiotin + Sulfur donor + 2 S-Adenosyl-L-methionine + 2 e- + 2 H+ <=> Biotin + 2 L-Methionine + 2 5'-Deoxyadenosine (R01078, EC 2.8.1.6). Catalysed by biotin synthase: bioB (MNO13_17395).

[Homoprotocatechuate degradation, homoprotocatechuate => 2-oxohept-3-enedioate (module M00533, complete in this genome)]
Step 1: 3,4-Dihydroxyphenylacetate <=> 2-Hydroxy-5-carboxymethylmuconate semialdehyde. 3,4-Dihydroxyphenylacetate + Oxygen <=> 2-Hydroxy-5-carboxymethylmuconate semialdehyde (R03303, EC 1.13.11.15). Catalysed by 3,4-dihydroxyphenylacetate 2,3-dioxygenase: hpaD (MNO13_13755).
Step 2: 2-Hydroxy-5-carboxymethylmuconate semialdehyde <=> 5-Carboxymethyl-2-hydroxymuconate. 2-Hydroxy-5-carboxymethylmuconate semialdehyde + NAD+ + H2O <=> 5-Carboxymethyl-2-hydroxymuconate + NADH + H+ (R04418, EC 1.2.1.60). Catalysed by 5-carboxymethyl-2-hydroxymuconic-semialdehyde dehydrogenase: hpaE (MNO13_13760).
Step 3: 5-Carboxymethyl-2-hydroxymuconate <=> 5-Carboxy-2-oxohept-3-enedioate (R04379, EC 5.3.3.10). Catalysed by 5-carboxymethyl-2-hydroxymuconate isomerase: MNO13_13750.
Step 4: 5-Carboxy-2-oxohept-3-enedioate <=> 2-Hydroxyhepta-2,4-dienedioate. 5-Carboxy-2-oxohept-3-enedioate <=> 2-Hydroxyhepta-2,4-dienedioate + CO2 (R04380, EC 4.1.1.68). Catalysed by 5-oxopent-3-ene-1,2,5-tricarboxylate decarboxylase / 2-hydroxyhepta-2,4-diene-1,7-dioate isomerase: MNO13_13765, MNO13_13770.
Step 5: 2-Hydroxyhepta-2,4-dienedioate <=> 2-Oxohept-3-enedioate. 2-Oxohept-3-enedioate <=> 2-Hydroxyhepta-2,4-dienedioate (R04134, EC 5.3.3.-). Catalysed by 5-oxopent-3-ene-1,2,5-tricarboxylate decarboxylase / 2-hydroxyhepta-2,4-diene-1,7-dioate isomerase: MNO13_13765, MNO13_13770.

[Ascorbate degradation, ascorbate => D-xylulose-5P (module M00550, complete in this genome)]
Step 1: Ascorbate <=> L-Ascorbate 6-phosphate. Protein N(pi)-phospho-L-histidine + Ascorbate <=> Protein histidine + L-Ascorbate 6-phosphate (R07671, EC 2.7.1.194). Catalysed by ascorbate PTS system EIIA or EIIAB component: MNO13_00115, ulaC (MNO13_22020); ascorbate PTS system EIIB component: MNO13_00110, ulaB (MNO13_22025); ascorbate PTS system EIIC component: MNO13_00105, ulaA (MNO13_22030).
Step 2: L-Ascorbate 6-phosphate <=> 3-Dehydro-L-gulonate 6-phosphate. L-Ascorbate 6-phosphate + H2O <=> 3-Dehydro-L-gulonate 6-phosphate (R07677, EC 3.1.1.-). Catalysed by L-ascorbate 6-phosphate lactonase: ulaG (MNO13_22035).
Step 3: 3-Dehydro-L-gulonate 6-phosphate <=> L-Xylulose 5-phosphate. 3-Dehydro-L-gulonate 6-phosphate + H+ <=> L-Xylulose 5-phosphate + CO2 (R07125, EC 4.1.1.85). Catalysed by 3-dehydro-L-gulonate-6-phosphate decarboxylase: MNO13_13375, MNO13_22015.
Step 4: L-Xylulose 5-phosphate <=> L-Ribulose 5-phosphate. L-Ribulose 5-phosphate <=> L-Xylulose 5-phosphate (R03244, EC 5.1.3.22). Catalysed by L-ribulose-5-phosphate 3-epimerase: MNO13_13365, MNO13_22010.
Step 5: L-Ribulose 5-phosphate <=> D-Xylulose 5-phosphate (R05850, EC 5.1.3.4). Catalysed by L-ribulose-5-phosphate 4-epimerase: araD (MNO13_03505), MNO13_13390, MNO13_22005.

[Galacturonate degradation, bacteria, galacturonate => pyruvate + glyceraldehyde-3P (module M00631, complete in this genome)]
Step 1: D-Galacturonate <=> D-Tagaturonate (R01983, EC 5.3.1.12). Catalysed by glucuronate isomerase: uxaC.
Step 2: D-Tagaturonate <=> D-Altronate. D-Altronate + NAD+ <=> D-Tagaturonate + NADH + H+ (R02555, EC 1.1.1.58). Catalysed by tagaturonate reductase: MNO13_12795.
Step 3: D-Altronate <=> 2-Dehydro-3-deoxy-D-gluconate. D-Altronate <=> 2-Dehydro-3-deoxy-D-gluconate + H2O (R01540, EC 4.2.1.7). Catalysed by altronate hydrolase: MNO13_21415.
Step 4: 2-Dehydro-3-deoxy-D-gluconate <=> 2-Dehydro-3-deoxy-6-phospho-D-gluconate. Reaction R01541 (MNO13_00475, MNO13_01065), as in step 4 of module M00061.
Step 5: 2-Dehydro-3-deoxy-6-phospho-D-gluconate <=> Pyruvate + D-Glyceraldehyde 3-phosphate. Reaction R05605 (MNO13_10805), as in step 5 of module M00061.

[Arginine succinyltransferase pathway, arginine => glutamate (module M00879, complete in this genome)]
Step 1: L-Arginine <=> N2-Succinyl-L-arginine. Succinyl-CoA + L-Arginine <=> CoA + N2-Succinyl-L-arginine (R00832, EC 2.3.1.109). Catalysed by arginine N-succinyltransferase: astA (MNO13_14870).
Step 2: N2-Succinyl-L-arginine <=> N2-Succinyl-L-ornithine. N2-Succinyl-L-arginine + 2 H2O <=> N2-Succinyl-L-ornithine + CO2 + 2 Ammonia (R04189, EC 3.5.3.23). Catalysed by succinylarginine dihydrolase: astB (MNO13_14860).
Step 3: N2-Succinyl-L-ornithine <=> N-Succinyl-L-glutamate 5-semialdehyde. N2-Succinyl-L-ornithine + 2-Oxoglutarate <=> N-Succinyl-L-glutamate 5-semialdehyde + L-Glutamate (R04217, EC 2.6.1.81). Catalysed by succinylornithine aminotransferase: MNO13_14875.
Step 4: N-Succinyl-L-glutamate 5-semialdehyde <=> N-Succinyl-L-glutamate. N-Succinyl-L-glutamate 5-semialdehyde + NAD+ + H2O <=> N-Succinyl-L-glutamate + NADH + H+ (R05049, EC 1.2.1.71). Catalysed by succinylglutamic semialdehyde dehydrogenase: astD (MNO13_14865).
Step 5: N-Succinyl-L-glutamate <=> L-Glutamate. N-Succinyl-L-glutamate + H2O <=> L-Glutamate + Succinate (R00411, EC 3.5.1.96). Catalysed by succinylglutamate desuccinylase: astE (MNO13_14855).

[Molybdenum cofactor biosynthesis, GTP => molybdenum cofactor (module M00880, complete in this genome)]
Step 1: GTP <=> (8S)-3',8-Cyclo-7,8-dihydroguanosine 5'-triphosphate. GTP + S-Adenosyl-L-methionine + Reduced acceptor <=> (8S)-3',8-Cyclo-7,8-dihydroguanosine 5'-triphosphate + 5'-Deoxyadenosine + L-Methionine + Acceptor (R09394, EC 4.1.99.22). Catalysed by GTP 3',8-cyclase: moaA (MNO13_17345).
Step 2: (8S)-3',8-Cyclo-7,8-dihydroguanosine 5'-triphosphate <=> Precursor Z. (8S)-3',8-Cyclo-7,8-dihydroguanosine 5'-triphosphate + H2O <=> Precursor Z + Diphosphate (R11372, EC 4.6.1.17). Catalysed by cyclic pyranopterin monophosphate synthase: moaC (MNO13_17335).
Step 3: Precursor Z <=> Molybdopterin. Precursor Z + 2 Thiocarboxy-[sulfur-carrier protein] <=> Molybdopterin + 2 Sulfur-carrier protein (R09395, EC 2.8.1.12). Catalysed by molybdopterin synthase catalytic subunit: moaE (MNO13_17325).
Step 4: Molybdopterin <=> Adenylated molybdopterin. ATP + Molybdopterin <=> Diphosphate + Adenylated molybdopterin (R09726, EC 2.7.7.75). Catalysed by molybdopterin adenylyltransferase: moaB (MNO13_17340); molybdopterin adenylyltransferase: mog (MNO13_03235).
Step 5: Adenylated molybdopterin <=> Molybdoenzyme molybdenum cofactor. Adenylated molybdopterin + Molybdate <=> Molybdoenzyme molybdenum cofactor + AMP + H2O (R09735, EC 2.10.1.1). Catalysed by molybdopterin molybdotransferase: moeA (MNO13_07520).

[Pyrimidine degradation, uracil => 3-hydroxypropanoate (module M00939, complete in this genome)]
Step 1: Uracil <=> (Z)-3-Ureidoacrylate peracid. Uracil + Reduced FMN + Oxygen <=> (Z)-3-Ureidoacrylate peracid + FMN (R09936, EC 1.14.99.46). Catalysed by pyrimidine oxygenase: rutA (MNO13_16125); flavin reductase: MNO13_06520, rutF (MNO13_16150).
Step 2: (Z)-3-Ureidoacrylate peracid <=> (Z)-3-Peroxyaminoacrylate. (Z)-3-Ureidoacrylate peracid + H2O <=> (Z)-3-Peroxyaminoacrylate + Carbamate (R09947, EC 3.5.1.110). Catalysed by ureidoacrylate peracid hydrolase: rutB (MNO13_16130).
Step 3: (Z)-3-Peroxyaminoacrylate <=> Aminoacrylate (R09982). Catalysed by aminoacrylate peracid reductase: rutC (MNO13_16135).
Step 4: Aminoacrylate <=> 3-Oxopropanoate. Aminoacrylate + H2O <=> 3-Oxopropanoate + Ammonia (R09983, EC 3.5.1.-). Catalysed by aminoacrylate hydrolase: rutD (MNO13_16140).
Step 5: 3-Oxopropanoate <=> 3-Hydroxypropanoate. 3-Hydroxypropanoate + NADP+ <=> 3-Oxopropanoate + NADPH + H+ (R09289, EC 1.1.1.-). Catalysed by 3-hydroxypropanoate dehydrogenase: MNO13_16145; 3-hydroxy acid dehydrogenase / malonic semialdehyde reductase: ydfG (MNO13_11635).

[GABA (gamma-Aminobutyrate) shunt (module M00027, complete in this genome)]
Step 1: L-Glutamate <=> 4-Aminobutanoate. L-Glutamate <=> 4-Aminobutanoate + CO2 (R00261, EC 4.1.1.15). Catalysed by glutamate decarboxylase: MNO13_22415.
Step 2: 4-Aminobutanoate <=> Succinate semialdehyde. 4-Aminobutanoate + 2-Oxoglutarate <=> Succinate semialdehyde + L-Glutamate (R01648, EC 2.6.1.19). Catalysed by 4-aminobutyrate aminotransferase: puuE (MNO13_11230); 4-aminobutyrate aminotransferase / (S)-3-amino-2-methylpropionate transaminase / 5-aminovalerate transaminase: gabT (MNO13_08140).
Step 3: Succinate semialdehyde <=> Succinate. Succinate semialdehyde + NAD+ + H2O <=> Succinate + NADH + H+ (R00713, EC 1.2.1.16, 1.2.1.24). Catalysed by succinate-semialdehyde dehydrogenase / glutarate-semialdehyde dehydrogenase: MNO13_02215, MNO13_11235; succinate-semialdehyde dehydrogenase: sad (MNO13_12810). Alternatively: Succinate semialdehyde + NADP+ + H2O <=> Succinate + NADPH + H+ (R00714, EC 1.2.1.16, 1.2.1.79). Catalysed by succinate-semialdehyde dehydrogenase / glutarate-semialdehyde dehydrogenase: MNO13_02215, MNO13_11235; succinate-semialdehyde dehydrogenase: sad.

[Adenine ribonucleotide biosynthesis, IMP => ADP,ATP (module M00049, complete in this genome)]
Step 1: IMP <=> N6-(1,2-Dicarboxyethyl)-AMP. GTP + IMP + L-Aspartate <=> GDP + Orthophosphate + N6-(1,2-Dicarboxyethyl)-AMP (R01135, EC 6.3.4.4). Catalysed by adenylosuccinate synthase: MNO13_22080.
Step 2: N6-(1,2-Dicarboxyethyl)-AMP <=> AMP. N6-(1,2-Dicarboxyethyl)-AMP <=> Fumarate + AMP (R01083, EC 4.3.2.2). Catalysed by adenylosuccinate lyase: MNO13_12635, purB.
Step 3: AMP <=> ADP. ATP + AMP <=> 2 ADP (R00127, EC 2.7.4.3). Catalysed by adenylate kinase: adk (MNO13_18745).
Step 4: ADP <=> ATP. ATP + NDP <=> ADP + Nucleoside triphosphate (R00331, EC 2.7.4.6). Catalysed by nucleoside-diphosphate kinase: ndk.

[CMP-KDO biosynthesis, ribulose-5P => CMP-KDO (module M00063, complete in this genome)]
Step 1: D-Ribulose 5-phosphate <=> D-Arabinose 5-phosphate. D-Arabinose 5-phosphate <=> D-Ribulose 5-phosphate (R01530, EC 5.3.1.13). Catalysed by arabinose-5-phosphate isomerase: kdsD (MNO13_02390).
Step 2: D-Arabinose 5-phosphate <=> 3-Deoxy-D-manno-octulosonate 8-phosphate. 3-Deoxy-D-manno-octulosonate 8-phosphate + Orthophosphate <=> Phosphoenolpyruvate + D-Arabinose 5-phosphate + H2O (R03254, EC 2.5.1.55). Catalysed by 2-dehydro-3-deoxyphosphooctonate aldolase (KDO 8-P synthase): kdsA (MNO13_14300).
Step 3: 3-Deoxy-D-manno-octulosonate 8-phosphate <=> 3-Deoxy-D-manno-octulosonate. 3-Deoxy-D-manno-octulosonate 8-phosphate + H2O <=> 3-Deoxy-D-manno-octulosonate + Orthophosphate (R03350, EC 3.1.3.45). Catalysed by 3-deoxy-D-manno-octulosonate 8-phosphate phosphatase (KDO 8-P phosphatase): kdsC (MNO13_02385).
Step 4: 3-Deoxy-D-manno-octulosonate <=> CMP-3-deoxy-D-manno-octulosonate. CTP + 3-Deoxy-D-manno-octulosonate <=> Diphosphate + CMP-3-deoxy-D-manno-octulosonate (R03351, EC 2.7.7.38). Catalysed by 3-deoxy-manno-octulosonate cytidylyltransferase (CMP-KDO synthetase): kdsB (MNO13_16645).

[Assimilatory sulfate reduction, sulfate => H2S (module M00176, complete in this genome)]
Step 1: Sulfate <=> Adenylyl sulfate. ATP + Sulfate <=> Diphosphate + Adenylyl sulfate (R00529, EC 2.7.7.4). Catalysed by sulfate adenylyltransferase subunit 1: cysN (MNO13_04605); sulfate adenylyltransferase subunit 2: cysD (MNO13_04600).
Step 2: Adenylyl sulfate <=> 3'-Phosphoadenylyl sulfate. ATP + Adenylyl sulfate <=> ADP + 3'-Phosphoadenylyl sulfate (R00509, EC 2.7.1.25). Catalysed by adenylylsulfate kinase: cysC (MNO13_04610).
Step 3: 3'-Phosphoadenylyl sulfate <=> Sulfite. Thioredoxin + 3'-Phosphoadenylyl sulfate <=> Thioredoxin disulfide + Sulfite + Adenosine 3',5'-bisphosphate (R02021, EC 1.8.4.8). Catalysed by phosphoadenosine phosphosulfate reductase: cysH (MNO13_04590).
Step 4: Sulfite <=> Hydrogen sulfide. Hydrogen sulfide + 3 NADP+ + 3 H2O <=> Sulfite + 3 NADPH + 3 H+ (R00858, EC 1.8.1.2). Catalysed by sulfite reductase (NADPH) flavoprotein alpha-component: cysJ (MNO13_04580); sulfite reductase (NADPH) hemoprotein beta-component: cysI (MNO13_04585).

[Glycine cleavage system (module M00621, complete in this genome)]
Step 1: Glycine + Lipoylprotein <=> [Protein]-S8-aminomethyldihydrolipoyllysine + CO2 (R03425, EC 1.4.4.2). Catalysed by glycine cleavage system P protein (glycine dehydrogenase): gcvP (MNO13_03810).
Step 2: [Protein]-S8-aminomethyldihydrolipoyllysine + Tetrahydrofolate <=> Dihydrolipoylprotein + 5,10-Methylenetetrahydrofolate + Ammonia (R04125, EC 2.1.2.10). Catalysed by glycine cleavage system T protein (aminomethyltransferase): gcvT (MNO13_03800).
Step 3: Dihydrolipoylprotein <=> Lipoylprotein. Dihydrolipoylprotein + NAD+ <=> Lipoylprotein + NADH + H+ (R03815, EC 1.8.1.4). Catalysed by dihydrolipoyl dehydrogenase: lpdA.
Step 4: From the substrate of step 2: Glycine + Tetrahydrofolate <=> Ammonia + 5,10-Methylenetetrahydrofolate. Glycine + Tetrahydrofolate + NAD+ <=> 5,10-Methylenetetrahydrofolate + Ammonia + CO2 + NADH + H+ (R01221, EC 1.4.1.27). Catalysed by glycine cleavage system P protein (glycine dehydrogenase): gcvP; dihydrolipoyl dehydrogenase: lpdA; glycine cleavage system T protein (aminomethyltransferase): gcvT; glycine cleavage system H protein: gcvH (MNO13_03805).

[Galactose degradation, Leloir pathway, galactose => alpha-D-glucose-1P (module M00632, complete in this genome)]
Step 1: D-Galactose <=> alpha-D-Galactose (R10619, EC 5.1.3.3). Catalysed by aldose 1-epimerase: MNO13_05630, galM (MNO13_07195).
Step 2: alpha-D-Galactose <=> alpha-D-Galactose 1-phosphate. ATP + alpha-D-Galactose <=> ADP + alpha-D-Galactose 1-phosphate (R01092, EC 2.7.1.6). Catalysed by galactokinase: galK (MNO13_07200).
Step 3: alpha-D-Galactose 1-phosphate + UDP-glucose <=> UDP-alpha-D-galactose + D-Glucose 1-phosphate. UDP-glucose + alpha-D-Galactose 1-phosphate <=> D-Glucose 1-phosphate + UDP-alpha-D-galactose (R00955, EC 2.7.7.12). Catalysed by UDPglucose--hexose-1-phosphate uridylyltransferase: galT (MNO13_07205).
Step 4: UDP-alpha-D-galactose <=> UDP-glucose. UDP-glucose <=> UDP-alpha-D-galactose (R00291, EC 5.1.3.2). Catalysed by UDP-glucose 4-epimerase: galE (MNO13_07210), galE (MNO13_10350).

[Dissimilatory nitrate reduction, nitrate => ammonia (module M00530, complete in this genome)]
Step 1: Nitrate <=> Nitrite. Nitrite + Acceptor + H2O <=> Nitrate + Reduced acceptor (R00798, EC 1.7.99.-). Catalysed by nitrate reductase / nitrite oxidoreductase, alpha subunit: MNO13_14205; nitrate reductase / nitrite oxidoreductase, beta subunit: narH (MNO13_14200); assimilatory nitrate reductase catalytic subunit: MNO13_14245; nitrate reductase gamma subunit: narI (MNO13_14190); nitrate reductase (cytochrome): napA (MNO13_06165); nitrate reductase (cytochrome), electron transfer subunit: napB (MNO13_06170). Alternatively: Nitrate + Hydroquinone <=> Nitrite + Quinone + H2O (R09497, EC 1.7.5.1). Catalysed by nitrate reductase / nitrite oxidoreductase, alpha subunit: MNO13_14205; nitrate reductase / nitrite oxidoreductase, beta subunit: narH; nitrate reductase gamma subunit: narI. Alternatively: 2 Ferrocytochrome + Nitrate <=> 2 Ferricytochrome + Nitrite + H2O (R03071, EC 1.9.6.1). Catalysed by nitrate reductase (cytochrome): napA.
Step 2: Nitrite <=> Ammonia. Ammonia + 3 NAD+ + 2 H2O <=> Nitrite + 3 NADH + 3 H+ (R00787, EC 1.7.1.15, 1.7.1.4). Catalysed by nitrite reductase [NAD(P)H]: nirB (MNO13_14250); nitrite reductase (NADH) large subunit: nirB (MNO13_01650); nitrite reductase (NADH) small subunit: nirD (MNO13_01645).

[Catechol ortho-cleavage, catechol => 3-oxoadipate (module M00568, complete in this genome)]
Step 1: Catechol <=> cis,cis-Muconate. Catechol + Oxygen <=> cis,cis-Muconate (R00817, EC 1.13.11.1). Catalysed by catechol 1,2-dioxygenase: catA (MNO13_06535).
Step 2: cis,cis-Muconate <=> (S)-5-Oxo-2,5-dihydrofuran-2-acetate (R06989, EC 5.5.1.1). Catalysed by muconate cycloisomerase: MNO13_06530.
Step 3: (S)-5-Oxo-2,5-dihydrofuran-2-acetate <=> 2-Oxo-2,3-dihydrofuran-5-acetate (R06990, EC 5.3.3.4). Catalysed by muconolactone D-isomerase: catC (MNO13_12190).
Step 4: 2-Oxo-2,3-dihydrofuran-5-acetate <=> 3-Oxoadipate. 2-Oxo-2,3-dihydrofuran-5-acetate + H2O <=> 3-Oxoadipate (R02991, EC 3.1.1.24). Catalysed by 3-oxoadipate enol-lactonase: pcaD (MNO13_13615).

[Leucine biosynthesis, 2-oxoisovalerate => 2-oxoisocaproate (module M00432, complete in this genome)]
Step 1: 3-Methyl-2-oxobutanoic acid + Acetyl-CoA <=> alpha-Isopropylmalate. alpha-Isopropylmalate + CoA <=> Acetyl-CoA + 3-Methyl-2-oxobutanoic acid + H2O (R01213, EC 2.3.3.13). Catalysed by 2-isopropylmalate synthase: leuA (MNO13_04820), leuA (MNO13_20260).
